Lreu_merged (Lactobacillus_reuteri_MM41A_GEM): Inorganic Ion Transport and Metabolism
Organism: Limosilactobacillus reuteri
15 reactions and 22 genes.
The model file names no subsystems; reactions are grouped by the subsystem or pathway that their identifiers have in BiGG, VMH, KEGG or MetaCyc, so a group may be only a fragment of its pathway.

1. Fe-enterobactin transport via ABC system (periplasm) (FEENTERabcpp), EC 3.6.3.34
   ATP [cytosol] + Fe-enterobactin [periplasm] + H2O [cytosol] -> ADP [cytosol] + Fe-enterobactin [cytosol] + H+ [cytosol] + Phosphate [cytosol]
   Genes: MBLCLPDI_01119 and b0589_missing and b0592_missing and b0588_missing
   MetaNetX MNXR99546

2. Iron (II) transport via ABC system (periplasm) (FE2abcpp)
   ATP [cytosol] + Fe2+ [periplasm] + H2O [cytosol] -> ADP [cytosol] + Fe2+ [cytosol] + H+ [cytosol] + Phosphate [cytosol]
   Genes: MBLCLPDI_00975
   MetaNetX MNXR99504

3. Copper (Cu +1) ABC transporter (periplasm) (CU1abcpp), EC 3.6.3.54
   ATP [cytosol] + Cu+ [cytosol] + H2O [cytosol] -> ADP [cytosol] + Cu+ [periplasm] + H+ [cytosol] + Phosphate [cytosol]
   Genes: MBLCLPDI_00474
   Rhea 25792, 25793; MetaNetX MNXR96949

4. Cadmium (Cd+2) transport out via proton antiport (periplasm) (CD2t3pp)
   Cadmium [cytosol] + H+ [periplasm] -> Cadmium [periplasm] + H+ [cytosol]
   Genes: b3915_missing or MBLCLPDI_01664
   Rhea 28739, 28740; MetaNetX MNXR96497

5. Iron (II) transport in via proton symport (periplasm) (FE2t2pp)
   Fe2+ [periplasm] + H+ [periplasm] -> Fe2+ [cytosol] + H+ [cytosol]
   Genes: MBLCLPDI_02023
   Rhea 29579, 29580; MetaNetX MNXR99501

6. Ammonia reversible transport (periplasm) (NH4tpp)
   Ammonium [periplasm] <-> Ammonium [cytosol]
   Genes: s0001_missing or MBLCLPDI_01562
   Rhea 28747, 28748; MetaNetX MNXR101950

7. Phosphate transport via ABC system (uptake, periplasm) (PIuabcpp), EC 3.6.3.27
   ATP [cytosol] + H2O [cytosol] + Phosphate [periplasm] -> ADP [cytosol] + H+ [cytosol] + 2 Phosphate [cytosol]
   Genes: b3728_missing and MBLCLPDI_01723 and MBLCLPDI_01725 and MBLCLPDI_01724
   Rhea 24440, 24441; MetaNetX MNXR102870

8. Magnesium (Mg+2) ABC transporter (ubtake, periplasm) (MG2uabcpp), EC 3.6.3.2
   ATP [cytosol] + H2O [cytosol] + Magnesium [periplasm] -> ADP [cytosol] + H+ [cytosol] + Magnesium [cytosol] + Phosphate [cytosol]
   Genes: MBLCLPDI_01805
   Rhea 10260, 10261; MetaNetX MNXR101505

9. Zinc (Zn+2) transport out via proton antiport (periplasm) (ZN2t3pp)
   H+ [periplasm] + Zinc [cytosol] -> H+ [cytosol] + Zinc [periplasm]
   Genes: b3915_missing or MBLCLPDI_01664
   Rhea 28839, 28840; MetaNetX MNXR105278

10. Cobalt (Co+2) transport out via proton antiport (periplasm) (COBALT2t3pp)
   Co2+ [cytosol] + H+ [periplasm] -> Co2+ [periplasm] + H+ [cytosol]
   Genes: MBLCLPDI_01664 or b3915_missing
   MetaNetX MNXR96820

11. Manganese (Mn+2) transport out via proton antiport (periplasm) (MN2t3pp)
   H+ [periplasm] + Manganese [cytosol] -> H+ [cytosol] + Manganese [periplasm]
   Genes: b3915_missing or MBLCLPDI_01664
   MetaNetX MNXR101669

12. Chloride transport out via proton antiport (2:1) (periplasm) (CLt3_2pp)
   2 Chloride [periplasm] + H+ [cytosol] -> 2 Chloride [cytosol] + H+ [periplasm]
   Genes: MBLCLPDI_00432
   Rhea 29567, 29568; MetaNetX MNXR96796

13. 23dhbsz3 Fe III transport via ABC system periplasm (DHBSZ3FEabcpp)
   ATP [cytosol] + 2-3-dihydroxybenzoylserine trimer-Fe-III [periplasm] + H2O [cytosol] -> ADP [cytosol] + 2-3-dihydroxybenzoylserine trimer-Fe-III [cytosol] + H+ [cytosol] + Phosphate [cytosol]
   Genes: MBLCLPDI_01119 and b0588_missing and b0589_missing and b0592_missing
   MetaNetX MNXR97371

14. Nickel transport via ABC system (uptake, periplasm) (NI2uabcpp), EC 3.6.3.24
   ATP [cytosol] + H2O [cytosol] + Nickel [periplasm] -> ADP [cytosol] + H+ [cytosol] + Nickel [cytosol] + Phosphate [cytosol]
   Genes: (b3477_missing and b3476_missing and b3480_missing and b3479_missing and b3478_missing) or MBLCLPDI_01805
   Rhea 15557, 15558; MetaNetX MNXR101959

15. Nickle (Ni+2) transport out via proton antiport (periplasm) (NI2t3pp)
   H+ [periplasm] + Nickel [cytosol] -> H+ [cytosol] + Nickel [periplasm]
   Genes: b3915_missing or MBLCLPDI_01664
   MetaNetX MNXR101956

Genes: MBLCLPDI_01119, b0589_missing, b0592_missing, b0588_missing, MBLCLPDI_00975, MBLCLPDI_00474, b3915_missing, MBLCLPDI_01664, MBLCLPDI_02023, b3477_missing, b3476_missing, b3480_missing, b3479_missing, b3478_missing, MBLCLPDI_01805, s0001_missing, MBLCLPDI_01562, b3728_missing, MBLCLPDI_01723, MBLCLPDI_01725, MBLCLPDI_01724, MBLCLPDI_00432